phaeogem Ectocarpus sp3 FEMALE: (4Z,7Z,10Z,13Z,16Z)-docosa-4,7,10,13,16-pentaenoate biosynthesis II (4-desaturase)
Organism: Ectocarpus
3 reactions and 8 genes.

1. RXN-16112
   (7Z,10Z,13Z,16Z)-3-oxodocosatetraenoyl-CoA + NADPH + H+ -> (3R,7Z,10Z,13Z,16Z)-3-hydroxydocosatetraenoyl-CoA + NADP+  (cytosol)
   Genes: (Ecto_sp3_F_contig2598_7807_1) or (Ecto_sp3_F_contig11215_1069_1 and Ecto_sp3_F_contig5675_13507_1)

2. RXN-16113
   (3R,7Z,10Z,13Z,16Z)-3-hydroxydocosatetraenoyl-CoA -> (2E,7Z,10Z,13Z,16Z)-docosapentaenoyl-CoA + H2O  (cytosol)
   Genes: Ecto_sp3_F_contig3564_10003_1

3. RXN-16114
   (2E,7Z,10Z,13Z,16Z)-docosapentaenoyl-CoA + NADPH + H+ -> adrenoyl-CoA + NADP+  (cytosol)
   Genes: (Ecto_sp3_F_contig1723_4723_1 and Ecto_sp3_F_contig8031_16209_1 and Ecto_sp3_F_contig44647_11575_1) or (Ecto_sp3_F_contig21124_6336_1)